One subsystem of EMBL GEMs Staphylococcus warneri SG1, a genome-scale metabolic model of Staphylococcus warneri SG1: 18 reactions and 24 genes.
The model file names no subsystems; reactions are grouped by the subsystem or pathway that their identifiers have in BiGG, VMH, KEGG or MetaCyc, so a group may be only a fragment of its pathway.

- 2 H+ [cytosol] + 0.5 O2 [cytosol] + Ubiquinol-8 [cytosol] => H2O [cytosol] + Ubiquinone-8 [cytosol] + 2 H+ [extracellular space]. Cytochrome oxidase bd (ubiquinol-8: 2 protons), encoded by WP_002465591.1 and WP_002465593.1 and qoxB and qoxC and qoxA and WP_002467282.1.
- 4 H+ [cytosol] + 0.5 O2 [cytosol] + Ubiquinol-8 [cytosol] => H2O [cytosol] + Ubiquinone-8 [cytosol] + 4 H+ [periplasm]. Cytochrome oxidase bo3 (ubiquinol-8: 4 protons) (periplasm), no gene assigned.
- Glycerol 3-phosphate + Ubiquinone-8 => Dihydroxyacetone phosphate + Ubiquinol-8 in the cytosol. Glycerol-3-phosphate dehydrogenase (ubiquinone-8), encoded by D3P10_RS07430.
- H+ + NADH + Ubiquinone-8 => NAD+ + Ubiquinol-8 in the cytosol. NADH dehydrogenase (ubiquinone-8 ), encoded by D3P10_RS09685 and D3P10_RS12410 and WP_015365233.1 and WP_015365237.1 and WP_015365329.1 and D3P10_RS11880.
- H+ + NADPH + Ubiquinone-8 => NADP+ + Ubiquinol-8 in the cytosol. NADPH Quinone Reductase (Ubiquinone-8), encoded by WP_015364801.1 or WP_015387321.1.
- H2O + Pyruvate + Ubiquinone-8 => Acetate + CO2 + Ubiquinol-8 in the cytosol. Pyruvate oxidase, encoded by WP_002466921.1.
- FADH2 + Ubiquinone-8 => FAD + Ubiquinol-8 in the cytosol. Succinate dehyrdogenase, encoded by sdhA and D3P10_RS08795 and sdhB.
- H+ + NADPH + Oxidized thioredoxin => NADP+ + Reduced thioredoxin in the cytosol. Thioredoxin reductase (NADPH) (EC 1.8.1.9), encoded by ypdA or WP_015364741.1 or D3P10_RS09875 or WP_015365267.1 or WP_015365385.1.
- Glycerol 3-phosphate + Menaquinone 8 => Dihydroxyacetone phosphate + Menaquinol 8 in the cytosol. Glycerol-3-phosphate dehydrogenase (menaquinone-8), encoded by D3P10_RS07430.
- 2 H+ [cytosol] + Menaquinol 8 [cytosol] + Nitrate [cytosol] => H2O [cytosol] + Menaquinone 8 [cytosol] + Nitrite [cytosol] + 2 H+ [periplasm]. Nitrate reductase (Menaquinol-8) (periplasm), no gene assigned.
- H+ + Menaquinone 8 + NADH => Menaquinol 8 + NAD+ in the cytosol. NADH dehydrogenase (menaquinone-8 & 0 protons), encoded by D3P10_RS09685 and D3P10_RS12410 and WP_015365233.1 and WP_015365237.1 and WP_015365329.1 and D3P10_RS11880.
- 3 H+ [cytosol] + Menaquinone 8 [cytosol] + NADH [cytosol] => Menaquinol 8 [cytosol] + NAD+ [cytosol] + 2 H+ [extracellular space]. NADH dehydrogenase (menaquinone-8 & 2 protons) (EC 1.6.5.3), encoded by D3P10_RS09685 and D3P10_RS12410 and WP_015365233.1 and WP_015365237.1 and WP_015365329.1 and D3P10_RS11880.
- H+ + Menaquinone 8 + NADPH => Menaquinol 8 + NADP+ in the cytosol. NADPH Quinone Reductase (Menaquinone-8), encoded by WP_015387321.1.
- 2-Demethylmenaquinone 8 + Glycerol 3-phosphate => 2-Demethylmenaquinol 8 + Dihydroxyacetone phosphate in the cytosol. Glycerol-3-phosphate dehydrogenase (demethylmenaquinone-8) (EC 1.1.99.5), encoded by D3P10_RS07430.
- 2-Demethylmenaquinol 8 [cytosol] + H+ [extracellular space] + Trimethylamine N-oxide [extracellular space] => 2-Demethylmenaquinone 8 [cytosol] + H2O [extracellular space] + Trimethylamine [extracellular space]. Trimethylamine N-oxide reductase (demethylmenaquinol 8), no gene assigned.
- 2-Demethylmenaquinone 8 [cytosol] + 3.8 H+ [cytosol] + NADH [cytosol] => 2-Demethylmenaquinol 8 [cytosol] + NAD+ [cytosol] + 2.8 H+ [extracellular space]. NADH dehydrogenase (demethylmenaquinone-8 & 2.8 protons) (EC 1.6.5.3), encoded by D3P10_RS09685 and D3P10_RS12410 and WP_015365233.1 and WP_015365237.1 and WP_015365329.1 and D3P10_RS11880.
- 2-Demethylmenaquinone 8 + H+ + NADH => 2-Demethylmenaquinol 8 + NAD+ in the cytosol. NADH dehydrogenase (demethylmenaquinone-8 & 0 protons), encoded by D3P10_RS09685 and D3P10_RS12410 and WP_015365233.1 and WP_015365237.1 and WP_015365329.1 and D3P10_RS11880.
- 2-Demethylmenaquinone 8 + H+ + NADPH => 2-Demethylmenaquinol 8 + NADP+ in the cytosol. NADPH Quinone Reductase (2-Demethylmenaquinone-8), encoded by WP_015387321.1.

Genes: WP_002465591.1, WP_002465593.1, qoxB, qoxC, qoxA, WP_002467282.1, D3P10_RS07430, D3P10_RS09685, D3P10_RS12410, WP_015365233.1, WP_015365237.1, WP_015365329.1, D3P10_RS11880, WP_015364801.1, WP_015387321.1, WP_002466921.1, sdhA, D3P10_RS08795, sdhB, ypdA, WP_015364741.1, D3P10_RS09875, WP_015365267.1, WP_015365385.1

Subsystem: Oxidative Phosphorylation